1,3-propanediol biosynthesis (engineered) in an organism or community that the file does not name
Subsystem of output_orthofinder_from_HS (PaulineGHG/aucomana), a genome-scale metabolic model of an organism or community that the file does not name. It holds 5 reactions and 8 genes.

reaction | equation | compartment | EC | gene rule | PMID
glucokinase | D-glucopyranose + ATP → D-glucopyranose 6-phosphate + ADP + H+ | cytosol | - | LF82_0842 | -
glucose-6-phosphate isomerase | D-glucopyranose 6-phosphate ⇌ β-D-fructofuranose 6-phosphate | cytosol | - | LF82_1629 | -
6-phosphofructokinase | ATP + β-D-fructofuranose 6-phosphate → H+ + ADP + β-D-fructose 1,6-bisphosphate | cytosol | - | (LF82_1619) or (LF82_1620) | -
fructose-bisphosphate aldolase, class II family | β-D-fructose 1,6-bisphosphate ⇌ glycerone phosphate + D-glyceraldehyde 3-phosphate | cytosol | - | (LF82_0623) or (LF82_0624) or (LF82_2895) | -
NAD-dependent glycerol-3-phosphate dehydrogenase | glycerone phosphate + NADH + H+ → sn-glycerol 3-phosphate + NAD+ | cytosol | - | LF82_0919 | -

Genes: LF82_0919, LF82_1619, LF82_1620, LF82_0623, LF82_0624, LF82_2895, LF82_0842, LF82_1629